Pathway: Base excision repair - Chlamydia trachomatis E/C599
KEGG pathway ctec03410
Organism: Chlamydia trachomatis E/C599 (Prokaryotes > Bacteria > Chlamydiota > Chlamydia)
Projected from a reference pathway through KEGG orthologs, so not all of it need apply to this organism.
Class: Genetic Information Processing > Replication and repair

Base excision repair (BER) is the predominant DNA damage repair pathway for the processing of small base lesions, derived from oxidation and alkylation damages. BER is normally defined as DNA repair initiated by lesion-specific DNA glycosylases and completed by either of the two sub-pathways: short-patch BER where only one nucleotide is replaced and long-patch BER where 2-13 nucleotides are replaced. Each sub-pathway of BER relies on the formation of protein complexes that assemble at the site of the DNA lesion and facilitate repair in a coordinated fashion. This process of complex formation appears to provide an increase in specificity and efficiency to the BER pathway, thereby facilitating the maintenance of genome integrity by preventing the accumulation of highly toxic repair intermediates.

Genes
  nth (EC599_7261): endonuclease III [K10773; EC 3.2.2.-, 4.2.99.18]
  ung (EC599_6291): uracil-DNA glycosylase [K03648; EC 3.2.2.27]
  EC599_1101: putative DNA glycosylase [K03575; EC 3.2.2.31]
  nfo (EC599_6471): endonuclease IV [K01151; EC 3.1.21.2]
  recJ (EC599_4621): single-stranded-DNA-specific exonuclease [K07462; EC 3.1.-.-]
  dnlJ (EC599_1511): NAD-dependent DNA ligase [K01972; EC 6.5.1.2]
